# Naphthalene degradation - Aeromonas sp. 1805
KEGG pathway aerz00626
Organism: Aeromonas sp. 1805 (Prokaryotes > Bacteria > other Gammaproteobacteria > Aeromonas)
Derived from the reference map by orthology, which does not show that the pathway is active here.
Class: Metabolism > Xenobiotics biodegradation and metabolism

Reactions:
* 1-Hydroxymethylnaphthalene => 1-Naphthaldehyde. 1-Hydroxymethylnaphthalene + NAD+ <=> 1-Naphthaldehyde + NADH + H+ (R06917, EC 1.1.1.1). Catalysed by S-(hydroxymethyl)glutathione dehydrogenase / alcohol dehydrogenase: E5E96_08285; acetaldehyde dehydrogenase / alcohol dehydrogenase: adhE (E5E96_20790); alcohol dehydrogenase: E5E96_12635, yiaY (E5E96_14780).
* (2-Naphthyl)methanol => 2-Naphthaldehyde. (2-Naphthyl)methanol + NAD+ <=> 2-Naphthaldehyde + NADH + H+ (R06927, EC 1.1.1.1). Catalysed by S-(hydroxymethyl)glutathione dehydrogenase / alcohol dehydrogenase: E5E96_08285; acetaldehyde dehydrogenase / alcohol dehydrogenase: adhE; alcohol dehydrogenase: E5E96_12635, yiaY.
